Sulfur cycle - Cotesia glomerata
KEGG pathway cglo01320
Organism: Cotesia glomerata (Eukaryotes > Animals > Insects > Hymenoptera)
Genes are placed on KEGG's reference pathway by orthology. The organism may not use every step.
Only part of this genome's gene assignments is listed here.
Class: Pathway map

[Reactions]
Sulfate => Adenylyl sulfate. ATP + Sulfate <=> Diphosphate + Adenylyl sulfate (R00529, EC 2.7.7.4). Catalysed by 3'-phosphoadenosine 5'-phosphosulfate synthase: Papss (123263522).
Adenylyl sulfate => 3'-Phosphoadenylyl sulfate. ATP + Adenylyl sulfate <=> ADP + 3'-Phosphoadenylyl sulfate (R00509, EC 2.7.1.25). Catalysed by 3'-phosphoadenosine 5'-phosphosulfate synthase: Papss.
